One subsystem of 382_genome (pavan-kumar-s/community_modelling), a genome-scale metabolic model of an organism or community that the file does not name: 3 reactions and 3 genes.

1. Uroporphyrinogen-III carboxy-lyase, EC 4.1.1.37
   4 H+ + UroporphyrinogenIII => 4 CO2 + CoproporphyrinogenIII  (cytosol)
   Genes: NODE_1_2787147_2788208
   KEGG R03197; MetaNetX MNXR105140

2. coproporphyrinogen-III:S-adenosyl-L-methionine oxidoreductase(decarboxylating), EC 1.3.98.3
   2 S-Adenosyl-L-methionine + CoproporphyrinogenIII => 2 CO2 + 2 L-Methionine + ProtoporphyrinogenIX + 2 5'-Deoxyadenosine  (cytosol)
   Genes: NODE_1_2633736_2634707 or NODE_1_2633343_2633780
   KEGG R06895; MetaNetX MNXR96881

3. Uroporphyrinogen I carboxy-lyase, EC 4.1.1.37
   4 H+ + UroporphyrinogenI => 4 CO2 + CoproporphyrinogenI  (cytosol)
   Genes: NODE_1_2787147_2788208
   KEGG R04972; MetaNetX MNXR105141

Genes: NODE_1_2787147_2788208, NODE_1_2633736_2634707, NODE_1_2633343_2633780

Subsystem: 3,8-divinyl-chlorophyllide a biosynthesis II (anaerobic)